AP024503 (sDiegoMart/coralme): Iron uptake and metabolism
Organism: an organism or community that the file does not name
11 reactions and 16 genes.
The model file names no subsystems; reactions are grouped by the subsystem or pathway that their identifiers have in BiGG, VMH, KEGG or MetaCyc, so a group may be only a fragment of its pathway.

- Nicotinamide adenine dinucleotide phosphate - reduced + 2 Flavodoxin semi oxidized -> H+ + Nicotinamide adenine dinucleotide phosphate + 2 Flavodoxin reduced in the cytosol. Flavodoxin reductase (NADPH) (EC 1.18.1.2), encoded by G_PA14_20140 [PproGo58_12360] and G_PA14_19660 [PproGo58_09340]. MetaNetX MNXR99599.
- O2 + Nicotinamide adenine dinucleotide - reduced + Ornithine -> H2O + Nicotinamide adenine dinucleotide + N5 hydroxyL ornithine in the cytosol. L ornithine 5 monooxygenase (EC 1.13.12.-), encoded by G_PA14_33810 [PproGo58_39430].
- Ferribactin Pputida KT2440 specific -> Pyoverdine precursor I in the periplasm. Pyoverdine maduration I, encoded by G_PA14_33720 [PproGo58_39520] and G_PA14_33710 [PproGo58_39530] and G_PA14_33740 [PproGo58_39500].
- Pyoverdine precursor I -> Pyoverdine P putida specific in the periplasm. Pyoverdine maduration 2, encoded by G_PA14_33730 [PproGo58_39510].
- ATP [cytosol] + H2O [cytosol] + Pyoverdine P putida specific [periplasm] -> ADP [cytosol] + Phosphate [cytosol] + H+ [cytosol] + Pyoverdine P putida specific [extracellular space]. Pyoverdine export system (EC 3.6.3.-), encoded by G_PA14_33750 [PproGo58_39470] and G_PA14_33770 [PproGo58_39450] and G_PA14_33760 [PproGo58_39460].
- H+ + Nicotinamide adenine dinucleotide phosphate + 2 Ferredoxin oxided form 2Fe 2S <-> Nicotinamide adenine dinucleotide phosphate - reduced + 2 Ferredoxin oxided form 2Fe 2S in the cytosol. Ferredoxin oxidoreductase (EC 1.18.1.2), encoded by G_PA14_14800 [PproGo58_47000] and G_PA14_61060 [PproGo58_50670].
- H+ + Nicotinamide adenine dinucleotide + 2 Ferredoxin oxided form 2Fe 2S <-> Nicotinamide adenine dinucleotide - reduced + 2 Ferredoxin oxided form 2Fe 2S in the cytosol. Ferredoxin oxidoreductase (EC 1.18.1.2), encoded by G_PA14_14800 [PproGo58_47000] and G_PA14_61060 [PproGo58_50670].
- ATP [cytosol] + H2O [cytosol] + Fe(III)dicitrate [periplasm] -> ADP [cytosol] + Phosphate [cytosol] + H+ [cytosol] + Fe(III)dicitrate [cytosol]. Iron transport from ferric dicitrate via ABC system  periplasm (EC 3.6.3.34), encoded by G_PA14_26360 [PproGo58_06350] and G_PA14_26400 [PproGo58_06370] and G_PA14_26390 [PproGo58_06360].
- 2 Citrate + Fe3+ <-> Fe(III)dicitrate in the cytosol. Ferric dicitrate chelation, encoded by G_PA_s0001 [PA_s0001].
- Ferredoxin oxided form 2Fe 2S + Fe(III)dicitrate -> 2 Citrate + Fe2+ + Ferredoxin oxided form 2Fe 2S in the cytosol. Ferric dicitrate reductase  frxr 22 (EC 1.18.1.2), encoded by G_PA14_14800 [PproGo58_47000] and G_PA14_61060 [PproGo58_50670].
- Reduced FMN + 2 Fe(III)dicitrate -> 2 H+ + 4 Citrate + FMN + 2 Fe2+ in the cytosol. Ferric dicitrate reductase  fmn (EC 1.18.1.2), encoded by G_PA14_20140 [PproGo58_12360] or G_PA14_61060 [PproGo58_50670].

Genes: G_PA14_20140, G_PA14_19660, G_PA14_33810, G_PA14_33720, G_PA14_33710, G_PA14_33740, G_PA14_33730, G_PA14_33750, G_PA14_33770, G_PA14_33760, G_PA14_14800, G_PA14_61060, G_PA_s0001, G_PA14_26360, G_PA14_26400, G_PA14_26390